One subsystem of EMBL GEMs Clostridium beijerinckii NCIMB 14988, a genome-scale metabolic model of Clostridium beijerinckii NCIMB 14988: 4 reactions and 4 genes.
The model file names no subsystems; reactions are grouped by the subsystem or pathway that their identifiers have in BiGG, VMH, KEGG or MetaCyc, so a group may be only a fragment of its pathway.

- ATP + Deamino-NAD+ + L-Glutamine + H2O → AMP + L-Glutamate + H+ + Nicotinamide adenine dinucleotide + Diphosphate in the cytosol. Nicotinate-mononucleotide adenylyltransferase (EC 6.3.5.1), encoded by WP_041894681.1.
- H2O + NMN → Phosphate + N Ribosylnicotinamide C11H15N2O5 in the cytosol. Nicotinamide ribonucleotide phosphohydrolase (EC 3.1.3.5), encoded by WP_041894633.1.
- Phosphate + N Ribosylnicotinamide C11H15N2O5 ⇌ H+ + Nicotinamide + Alpha-D-Ribose 1-phosphate in the cytosol. Purine nucleoside phosphorylase (EC 2.4.2.1), encoded by deoD.
- H+ + Nicotinamide + 5-Phospho-alpha-D-ribose 1-diphosphate → NMN + Diphosphate in the cytosol. NMN synthetase (EC 2.4.2.12), encoded by WP_041896257.1.

Genes: WP_041894681.1, WP_041894633.1, WP_041896257.1, deoD

Subsystem: NAD Metabolism